One subsystem of NM10 (wtscott31/megasphaera-mjr8396c-gem), a genome-scale metabolic model of an organism or community that the file does not name: 5 reactions and 2 genes.

1. alpha-D-Glucose 1-phosphate 1,6-phosphomutase, EC 5.4.2.2
   Glucose-1-phosphate <=> D-glucose-6-phosphate  (cytosol)
   Genes: APHY01000028_1_5
   KEGG R08639; MetaNetX MNXR102548

2. D-Ribose 1,5-phosphomutase, EC 5.4.2.2
   Ribose 1-phosphate <=> ribose-5-phosphate  (cytosol)
   Genes: APHY01000028_1_5 or APHY01000035_1_13
   MetaNetX MNXR106810

3. alpha-D-Hexose 1-phosphate 1,6-phosphomutase, EC 5.4.2.2
   alpha-D-Hexose 1-phosphate <=> alpha-D-Hexose 6-phosphate  (cytosol)
   Genes: APHY01000028_1_5
   KEGG R03319; MetaNetX MNXR108091

4. alpha-D-glucose 1,6-phosphomutase, EC 5.4.2.2
   Glucose-1-phosphate <=> beta-D-Glucose 6-phosphate  (cytosol)
   Genes: APHY01000028_1_5

5. D-Ribose 1,5-phosphomutase, EC 5.4.2.2
   Ribose 1-phosphate <=> alpha-D-Ribose 5-phosphate  (cytosol)
   Genes: APHY01000028_1_5 or APHY01000035_1_13

Genes: APHY01000028_1_5, APHY01000035_1_13

Subsystem: glucose and glucose-1-phosphate degradation